photorespiration III in an organism or community that the file does not name
Subsystem of filtered-Reactions.tbl (DriesClose/Validation-PaRMMoSaHN), a genome-scale metabolic model of an organism or community that the file does not name. It holds 8 reactions and 5 genes.

- NAD + Glycolate => H+ + Glyoxalate + NADH in the cytosol. Glycolate:NAD+ oxidoreductase (EC 1.1.1.29), encoded by EGBHEG_21415.
- NAD + Glycerate <=> H+ + NADH + Hydroxypyruvate in the cytosol. D-Glycerate:NAD+ 2-oxidoreductase (EC 1.1.1.29), encoded by EGBHEG_21415.
- ATP + Glycerate => H+ + ADP + 3-Phosphoglycerate in the cytosol. ATP:(R)-glycerate 3-phosphotransferase (EC 2.7.1.31), encoded by EGBHEG_08935.
- ATP + Glycerate => H+ + ADP + 2-Phospho-D-glycerate in the cytosol. ATP:(R)-glycerate 2-phosphotransferase (EC 2.7.1.31), encoded by EGBHEG_08935.
- Glycolate + Ubiquinone-8 => Glyoxalate + Ubiquinol-8 in the cytosol. Glycolate oxidase (EC 1.1.99.14), encoded by EGBHEG_05730 or EGBHEG_23600.
- H+ + FAD + Glycolate => Glyoxalate + FADH2 in the cytosol. Glycolate:(FAD) 2-oxidoreductase (EC 1.1.99.14), encoded by EGBHEG_05730 or EGBHEG_23600.
- H2O + Glycine + 5-10-Methylenetetrahydrofolate <=> L-Serine + Tetrahydrofolate in the cytosol. 5,10-Methylenetetrahydrofolate:glycine hydroxymethyltransferase (EC 2.1.2.1), encoded by EGBHEG_00590.
- L-Serine + H4MPT => H2O + Glycine + 5,10-Methylenetetrahydromethanopterin in the cytosol. 5,10-methylenetetrahydromethanopterin:glycine hydroxymethyltransferase (EC 2.1.2.1), encoded by EGBHEG_00590.